P1_B3 (Mvgnu/glyclact): Cofactor and Prosthetic Group Metabolism
Organism: an organism or community that the file does not name
16 reactions and 19 genes.
The model file names no subsystems; reactions are grouped by the subsystem or pathway that their identifiers have in BiGG, VMH, KEGG or MetaCyc, so a group may be only a fragment of its pathway.

- ATP + GTP -> AMP + Guanosine 3'-diphosphate 5'-triphosphate + H+ in the cytosol. ATP:GTP 3'-diphosphotransferase (EC 2.7.6.5), encoded by BBFJKGGH_00103.
- 6-hydroxymethyl dihydropterin + ATP -> 6-hydroxymethyl-dihydropterin pyrophosphate + AMP + H+ in the cytosol. 6-hydroxymethyl-dihydropterin pyrophosphokinase, encoded by BBFJKGGH_05260.
- ATP + H+ + Lipoate -> Lipoyl-AMP + Diphosphate in the cytosol. Lipoate-ATP adenylate transferase, encoded by BBFJKGGH_04958.
- ATP + NAD+ -> ADP + NADP+ + H+ in the cytosol. NAD kinase, encoded by BBFJKGGH_04161.
- Nicotinate D-ribonucleoside + Phosphate <-> Nicotinate + Alpha-D-Ribose 1-phosphate + H+ in the cytosol. Nucleotide phosphatase, encoded by BBFJKGGH_00971.
- Phosphate + N Ribosylnicotinamide <-> Nicotinamide + Alpha-D-Ribose 1-phosphate + H+ in the cytosol. Purine-nucleoside phosphorylase, encoded by BBFJKGGH_00971.
- ATP + Pyridoxal -> ADP + Pyridoxal 5'-phosphate + H+ in the cytosol. Pyridoxal kinase, no gene assigned.
- 4-(1-D-Ribitylamino)-5-aminouracil + 3,4-dihydroxy-2-butanone 4-phosphate -> 6,7-Dimethyl-8-(1-D-ribityl)lumazine + 2 H2O + Phosphate in the cytosol. Riboflavin synthase, encoded by BBFJKGGH_00662.
- Fe2+ + Staphyloferrin A <-> Iron bound extracellular staphyloferrin A in the extracellular space. Staphyloferrin A Mediated Iron Acquisition, encoded by BBFJKGGH_00892.
- Fe2+ + Staphyloferrin B <-> Iron bound extracellular staphyloferrin B in the extracellular space. Staphyloferrin B Mediated Iron Acquisition, encoded by BBFJKGGH_00892.
- Hydrogen peroxide + Reduced thioredoxin -> 2 H2O + Oxidized thioredoxin in the cytosol. Hydrogen peroxide reductase (thioredoxin) (EC 1.11.1.15, 1.11.1.16), encoded by BBFJKGGH_03724 or BBFJKGGH_04087 or BBFJKGGH_04816 or BBFJKGGH_05487 or (BBFJKGGH_00698 and BBFJKGGH_01307) or (BBFJKGGH_03724 and BBFJKGGH_04816) or (BBFJKGGH_03724 and BBFJKGGH_05487).
- ATP + L-Cysteine + 1-deoxy-D-xylulose 5-phosphate + L-Tyrosine -> 4-Hydroxy-benzyl alcohol + 4-Methyl-5-(2-phosphoethyl)-thiazole + L-Alanine + AMP + CO2 + H2O + Diphosphate + H+ in the cytosol. Thiazole phosphate synthesis, encoded by BBFJKGGH_03971.
- ATP + Thiamin -> AMP + Thiamine diphosphate + H+ in the cytosol. Thiamine diphosphokinase, encoded by BBFJKGGH_03580.
- GcvH N6-(lipoyl)lysine + Glycine + H+ -> CO2 + S-Aminomethyldihydrolipoylprotein (gcvH) in the cytosol. Glycine-cleavage complex, encoded by BBFJKGGH_03835 and BBFJKGGH_03836 and BBFJKGGH_04560.
- S-Aminomethyldihydrolipoylprotein (gcvH) + 5,6,7,8-Tetrahydrofolate -> Dihydrolipolprotein (gcvH) + 5,10-Methylenetetrahydrofolate + Ammonium in the cytosol. Glycine cleavage complex, encoded by BBFJKGGH_03837 and BBFJKGGH_04560.
- Dihydrolipolprotein (gcvH) + NAD+ <-> GcvH N6-(lipoyl)lysine + H+ + NADH in the cytosol. Glycine-cleavage complex, encoded by BBFJKGGH_04560.

Genes: BBFJKGGH_03835, BBFJKGGH_03836, BBFJKGGH_04560, BBFJKGGH_03837, BBFJKGGH_00103, BBFJKGGH_05260, BBFJKGGH_04958, BBFJKGGH_04161, BBFJKGGH_00971, BBFJKGGH_00662, BBFJKGGH_00892, BBFJKGGH_03724, BBFJKGGH_04087, BBFJKGGH_04816, BBFJKGGH_05487, BBFJKGGH_00698, BBFJKGGH_01307, BBFJKGGH_03971, BBFJKGGH_03580